Path2Models BMID000000141175: Ether lipid metabolism
Organism: Listeria seeligeri serovar 1/2b (strain ATCC 35967 / DSM 20751 / CIP 100100 / SLCC 3954)
2 reactions and 1 gene.
The model assigns no subsystems; reactions are grouped by the KEGG pathway of their KEGG reaction, so a group may be only a fragment of its pathway. Arrows are two-way because the pipeline did not curate directions.

reaction | equation | compartment | EC | gene rule | PMID
Plasmenylethanolamine ethanolamine phosphohydrolase | H(+) + phosphoethanolamine + 1-O-(alk-1-enyl)-2-O-acylglycerol ⇌ 1-(alk-1-enyl)-2-acyl-sn-glycero-3-phosphoethanolamine + H2O | intracellular | 3.1.4.3 | LSE_RS00930 [lse_0189] | -
R07384 | H(+) + 1-(alk-1-enyl)-2-acyl-sn-glycero-3-phosphoethanolamine + CMP ⇌ 1-O-(alk-1-enyl)-2-O-acylglycerol + CDP-ethanolamine(1-) | intracellular | 2.7.8.1 | LSE_RS00930 [lse_0189] | -